2-Acyl-sn-glycero-3-phosphoethanolamine (N-C18:0) metabolism (SMP0701182)

Organism: Acidaminococcus intestini
Category: Metabolite Pathway / Metabolic
Propagated by homology from SMP0653520

Description:
The metabolism of 1-Acyl-sn-glycero-3-phosphoethanolamine compounds represents a tightly coordinated sequence of biosynthetic and degradative processes that connect lipid metabolism with central carbon pathways such as glycolysis. The pathway typically begins with the formation of glycerol 3-phosphate, generated through the NADPH-dependent reduction of dihydroxyacetone phosphate (DHAP) by glycerol-3-phosphate dehydrogenase, linking the lipid pathway to glycolytic intermediates. This glycerol 3-phosphate then serves as a foundational scaffold for phospholipid biosynthesis. In the first acylation step, glycerol-3-phosphate acyltransferase transfers an acyl group from a corresponding acyl-CoA (such as lauroyl-, myristoyl-, or palmitoyl-CoA) to the sn-1 position, producing a lysophosphatidic acid (LysoPA) species. A second acyl chain, typically unsaturated, is added at the sn-2 position by 1-acylglycerol-3-phosphate O-acyltransferase, forming a fully acylated phosphatidic acid (PA). This PA is then activated by CDP-diglyceride synthetase using cytidine triphosphate (CTP) to yield CDP-diacylglycerol (CDP-DG), a key intermediate in the biosynthesis of phospholipids. Through the action of phosphatidylserine synthase, L-serine is incorporated to form phosphatidylserine (PS), which is subsequently decarboxylated by phosphatidylserine decarboxylase to produce phosphatidylethanolamine (PE). This PE can then undergo N-acylation of its ethanolamine headgroup, catalyzed by phospholipase A1, which transfers an additional acyl group (often saturated) from an acyl-CoA to form 1-Acyl-sn-glycero-3-phosphoethanolamine (N-acyl-PE). At this point, the N-acyl-PE molecule may function as a membrane-associated signaling or structural lipid. However, it can also be routed back into central metabolism. Glycerophosphoryl diester phosphodiesterase hydrolyzes the compound to yield 1-acyl-sn-glycerol 3-phosphate, ethanolamine, and a proton. The liberated ethanolamine is further catabolized by ethanolamine ammonia-lyase, which converts it into acetaldehyde and ammonia. Acetaldehyde is then oxidized by acetaldehyde dehydrogenase in the presence of NAD⁺ and Coenzyme A to form acetyl-CoA, a core metabolic intermediate that feeds directly into the TCA cycle or glycolysis via the acetyl-CoA.